AGORA2 Streptococcus pneumoniae GA47502, a genome-scale metabolic model of Streptococcus pneumoniae GA47502: subsystems with one or two reactions

1. 4-oxalocrotonate tautomerase, EC 5.3.2.6
   2-Hydroxymuconate ⇌ 4-Oxalocrotonate  (cytosol)
   Genes: SPAR98_RS08590
Subsystem: Benzoate degradation

1. acetolactate decarboxylase, EC 4.1.1.5
   (S)-2-Acetolactate + H+ → (R)-Acetoin + CO2  (cytosol)
   Genes: SPAR98_RS10715
2. acetoin dehydrogenase complex, EC 2.3.1.190
   (R)-Acetoin + CoA + NAD+ ⇌ Acetaldehyde + Acetyl-CoA + H+ + NADH  (cytosol)
   Genes: SPAR98_RS09460 and SPAR98_RS09450 and SPAR98_RS09465 and SPAR98_RS09455
Subsystem: Butanoate metabolism

1. Acetyl Coenzyme A Acp Transacylase, EC 2.3.1.38
   acyl carrier protein + Acetyl-CoA ⇌ Acetyl-ACP + CoA  (cytosol)
   Genes: SPAR98_RS05780 and SPAR98_RS05755
2. Malonyl Coenzyme A-Acp Transacylase, EC 2.3.1.85
   acyl carrier protein + Malonyl-CoA ⇌ CoA + Malonyl-[acyl-carrier protein]  (cytosol)
   Genes: SPAR98_RS05770
Subsystem: Fatty acid oxidation

1. L-ascorbate 6-phosphate lactonase, EC 3.1.1.-
   L-ascorbate-6-phosphate + H2O → 3-keto-L-gulonate-6-phosphate + H+  (cytosol)
   Genes: SPAR98_RS14060
Subsystem: Ascorbate and aldarate metabolism

1. Aspartate 1-Decarboxylase, EC 4.1.1.11, 4.1.1.15
   L-aspartate + H+ → beta-alanine + CO2  (cytosol)
Subsystem: Beta-alanine metabolism

1. biotin-carboxyl-carrier-protein:carbon-dioxide ligase (ADP-forming)
   Holocarboxylase (biotin covalent bound to Lys residue of apoC) + ATP + Bicarbonate → ADP + Carboxybiotin-carboxyl-carrier protein + H+ + phosphate  (cytosol)
   Genes: SPAR98_RS05795 and unknown gene and SPAR98_RS05785 and SPAR98_RS13260
Subsystem: Biotin metabolism

1. fumarate reductase, EC 1.3.99.1
   2-Demethylmenaquinol 8 + Fumarate → 2-Demethylmenaquinone 8 + Succinate  (cytosol)
Subsystem: Citric acid cycle

1. Glucose-1-Phosphate Thymidylyltransferase, EC 2.7.7.24
   dTTP + D-Glucose 1-phosphate + H+ → dTDP-glucose(2-) + Diphosphate  (cytosol)
   Genes: SPAR98_RS05540
2. DTDPglucose 4, 6-Dehydratase, EC 4.2.1.46
   dTDP-glucose(2-) → dTDP-4-dehydro-6-deoxy-alpha-D-glucose(2-) + H2O  (cytosol)
   Genes: SPAR98_RS05550
Subsystem: Nucleotide sugar metabolism

1. Glucosyltransferase IV, reversible, EC 2.4.1.-
   phosphate + Sucrose ⇌ D-Fructose + D-Glucose 1-phosphate  (cytosol)
   Genes: SPAR98_RS13225
2. dTDP-4-dehydrorhamnose reductase, reversible, EC 1.1.1.133
   dTDP-4-dehydro-6-deoxy-L-mannose(2-) + H+ + NADPH ⇌ dTDP-L-rhamnose + NADP+  (cytosol)
   Genes: SPAR98_RS05555
Subsystem: Lipopolysaccharide biosynthesis

1. glutamyl-tRNA reductase, EC 1.2.1.70
   L-Glutamyl-tRNA(Glu) + H+ + NADPH → L-Glutamate 1-semialdehyde + NADP+ + tRNA (Glu)  (cytosol)
2. Glutamyl-tRNA synthetase, EC 6.1.1.17
   ATP + L-glutamate + tRNA (Glu) → AMP + L-Glutamyl-tRNA(Glu) + Diphosphate  (cytosol)
   Genes: SPAR98_RS14230
Subsystem: tRNA Charging

1. Carboxylic Acid Dissociation, EC 4.2.1.1
   CO2 + H2O ⇌ H+ + Bicarbonate  (cytosol)
   Genes: SPAR98_RS04045
Subsystem: Miscellaneous

1. isochorismatase, EC 3.3.2.1
   H2O + Isochorismate → 2,3-Dihydro-2,3-dihydroxybenzoate + Pyruvate  (cytosol)
   Genes: SPAR98_RS12510
Subsystem: Biosynthesis of siderophore group nonribosomal peptides

1. Phosphoglycolate Phosphatase, EC 3.1.3.18
   2-phosphonatoglycolate(3-) + H2O → glycolate + phosphate  (cytosol)
   Genes: SPAR98_RS04440
Subsystem: Glyoxylate and dicarboxylate metabolism

1. Inorganic Diphosphatase, EC 3.6.1.1
   H2O + Diphosphate → H+ + 2 phosphate  (cytosol)
   Genes: SPAR98_RS11380
Subsystem: Oxidative phosphorylation

1. RE1944, EC 2.3.1.65
   ATP + Lipoate ⇌ lipoyl-AMP(1-) + Diphosphate  (cytosol)
   Genes: SPAR98_RS09445
Subsystem: Lipoate metabolism

1. Superoxide Dismutase, EC 1.15.1.1
   2 H+ + 2 superoxide → Hydrogen peroxide + O2  (cytosol)
   Genes: SPAR98_RS07370
2. hydrogen peroxide reductase (thioredoxin), EC 1.11.1.7
   Hydrogen peroxide + Reduced thioredoxin → 2 H2O + Oxidized thioredoxin  (cytosol)
   Genes: SPAR98_RS12675
Subsystem: ROS detoxification

1. Peptide-methionine thioredoxin-disulfide S-oxidoreductase
   H2O + Peptide-L-methionine + Oxidized thioredoxin ⇌ Peptide-L-methionine (R)-S-oxide + Reduced thioredoxin  (cytosol)
   Genes: SPAR98_RS10545 or SPAR98_RS06905
Subsystem: Others

1. Thioredoxin reductase (EC 1.8.1.9)
   H+ + NADPH + Oxidized thioredoxin ⇌ NADP+ + Reduced thioredoxin  (cytosol)
   Genes: SPAR98_RS11005 or SPAR98_RS11525
Subsystem: Sulfur metabolism

1. ATP:(R)-Glycerate 3-Phosphotransferase Ec:2.7.1.31
   ATP + D-glycerate → 3-Phospho-D-glycerate + ADP + H+  (cytosol)
   Genes: SPAR98_RS12565 or SPAR98_RS06475 or SPAR98_RS09380 or SPAR98_RS03800
Subsystem: Unassigned